One subsystem of EMBL GEMs Bacillus thermoamylovorans 1A1, a genome-scale metabolic model of Bacillus thermoamylovorans 1A1: 71 reactions and 68 genes.
The model file names no subsystems; reactions are grouped by the subsystem or pathway that their identifiers have in BiGG, VMH, KEGG or MetaCyc, so a group may be only a fragment of its pathway.

1. 5-dehydro-D-gluconate reductase, EC 1.1.1.69
   5-Dehydro-D-gluconate + H+ + NADPH <-> D-Gluconate + NADP+  (cytosol)
   Genes: WP_034770011.1

2. Gluconokinase, EC 2.7.1.12
   ATP + D-Gluconate -> 6-Phospho-D-gluconate + ADP + H+  (cytosol)
   Genes: WP_034767313.1

3. Arbutin 6-phosphate glucohydrolase, EC 3.2.1.86
   Arbutin 6-phosphate + H2O -> D-Glucose 6-phosphate + Hydroquinone  (cytosol)
   Genes: WP_034771678.1 or WP_034772372.1

4. Phosphoglucomutase, EC 5.4.2.5
   D-Glucose 1-phosphate <-> D-Glucose 6-phosphate  (cytosol)
   Genes: WP_034767137.1

5. N-acetylmuramate 6-phosphate hydrolase, EC 4.2.1.126
   N-acetylmuramate 6-phosphate + H2O -> N-Acetyl-D-glucosamine 6-phosphate + D-Lactate  (cytosol)
   Genes: WP_034772846.1

6. N-acetylglucosamine-6-phosphate deacetylase, EC 3.5.1.25
   N-Acetyl-D-glucosamine 6-phosphate + H2O -> Acetate + D-Glucosamine 6-phosphate  (cytosol)
   Genes: WP_034772769.1

7. Glucosamine-6-phosphate deaminase, EC 3.5.99.6
   D-Glucosamine 6-phosphate + H2O -> D-Fructose 6-phosphate + Ammonium  (cytosol)
   Genes: WP_034767695.1 or WP_034772768.1

8. D-fructose 6-phosphate phosphatase
   D-Fructose 6-phosphate + H2O -> D-Fructose + Phosphate  (cytosol)
   Genes: WP_034767226.1

9. Hexokinase (D-fructose:ATP), EC 2.7.1.4
   ATP + D-Fructose -> ADP + D-Fructose 6-phosphate + H+  (cytosol)
   Genes: WP_034772933.1

10. Mannose-6-phosphate isomerase, EC 5.3.1.8
   D-Mannose 6-phosphate <-> D-Fructose 6-phosphate  (cytosol)
   Genes: WP_034772954.1

11. Xylose isomerase, EC 5.3.1.5
   D-Glucose <-> D-Fructose  (cytosol)
   Genes: WP_034767703.1

12. N-acetylmannosamine 6-phosphate epimerase, EC 5.1.3.9
   N-Acetyl-D-mannosamine 6-phosphate <-> N-Acetyl-D-glucosamine 6-phosphate  (cytosol)
   Genes: WP_034772771.1

13. Alcohol dehydrogenase (methanol), EC 1.1.1.244
   Methanol + NAD+ <-> Formaldehyde + H+ + NADH  (cytosol)
   Genes: WP_034769383.1 or WP_034773507.1

14. Alcohol dehydrogenase (glycerol), EC 1.1.1.72
   D-Glyceraldehyde + H+ + NADH <-> Glycerol + NAD+  (cytosol)
   Genes: WP_034771364.1

15. Glycerol dehydrogenase, EC 1.1.1.6
   Glycerol + NAD+ -> Dihydroxyacetone + H+ + NADH  (cytosol)
   Genes: WP_034769297.1

16. Glycerol kinase, EC 2.7.1.30
   ATP + Glycerol -> ADP + Glycerol 3-phosphate + H+  (cytosol)
   Genes: WP_034772872.1

17. Glycerol-3-phosphatase, EC 3.1.3.21
   Glycerol 3-phosphate + H2O -> Glycerol + Phosphate  (cytosol)
   Genes: WP_034767226.1

18. Alcohol dehydrogenase (butanol), EC 1.1.1, 1.1.1.-
   NAD+ + Butanol <-> Butanal + H+ + NADH  (cytosol)
   Genes: WP_034769383.1 or WP_034771364.1

19. Aldehyde dehydrogenase (butanal, NAD)
   Butanal + H2O + NAD+ -> Butyrate (n-C4:0) + 2 H+ + NADH  (cytosol)
   Genes: WP_034769244.1

20. Allantoate amidohydrolase, EC 3.5.3.9
   Allantoate + 2 H+ + 2 H2O -> CO2 + 2 Ammonium + (-)-Ureidoglycolate  (cytosol)
   Genes: WP_034767691.1

21. N-acetyl-D-mannosamine kinase, EC 2.7.1.60
   N-Acetyl-D-mannosamine + ATP -> N-Acetyl-D-mannosamine 6-phosphate + ADP + H+  (cytosol)
   Genes: WP_034772482.1

22. L-fucose isomerase, EC 5.3.1.3
   D Arabinose <-> D-Ribulose  (cytosol)
   Genes: WP_034769969.1

23. L-arabinose isomerase, EC 5.3.1.4
   L-Arabinose <-> L-Ribulose  (cytosol)
   Genes: WP_034767649.1

24. L-ribulokinase (L-ribulose), EC 2.7.1.16
   ATP + L-Ribulose -> ADP + H+ + L-Ribulose 5-phosphate  (cytosol)
   Genes: WP_034767646.1

25. L-ribulose-phosphate 4-epimerase, EC 5.1.3.4
   L-Ribulose 5-phosphate <-> D-Xylulose 5-phosphate  (cytosol)
   Genes: WP_034767647.1

26. Arginine deiminase, EC 3.5.3.6
   L-Arginine + H2O -> L-Citrulline + Ammonium  (cytosol)
   Genes: WP_081912275.1

27. 6-phospho-beta-glucosidase
   H2O + 6pgg c -> D-Glucose 6-phosphate + D-Glucose  (cytosol)
   Genes: WP_034771678.1 or WP_034772372.1

28. 3,5-cyclic-nucleotide phosphodiesterase
   H2O + Cyclic diguanosine monophosphate -> H+ + 5-Phosphoguanylyl(3->5)guanosine  (cytosol)
   Genes: WP_034766757.1 or WP_034768745.1 or WP_034769381.1 or WP_034770246.1 or WP_034770564.1 or WP_051989024.1 or WP_051989033.1 or WP_051989180.1

29. Fructose-1-phosphate kinase, EC 2.7.1.56
   ATP + D-Fructose 1-phosphate -> ADP + D-Fructose 1,6-bisphosphate + H+  (cytosol)
   Genes: WP_034769257.1

30. A-galactosidase (melibiose), EC 3.2.1.22
   H2O + Melibiose -> D-Galactose + D-Glucose  (cytosol)
   Genes: WP_034766932.1

31. Galactokinase, EC 2.7.1.6
   ATP + D-Galactose <-> ADP + Alpha-D-Galactose 1-phosphate + H+  (cytosol)
   Genes: WP_034767753.1

32. UDPglucose--hexose-1-phosphate uridylyltransferase, EC 2.7.7.12
   Alpha-D-Galactose 1-phosphate + UDPglucose <-> D-Glucose 1-phosphate + UDPgalactose  (cytosol)

33. UDPglucose 4-epimerase, EC 5.1.3.2
   UDPglucose <-> UDPgalactose  (cytosol)
   Genes: WP_034767755.1 or WP_034769182.1 or WP_034770280.1 or WP_034772319.1

34. Galactitol-1-phosphate dehydrogenase, EC 1.1.1.251, 1.1.1.
   Galactitol 1-phosphate + NAD+ <-> H+ + NADH + D-Tagatose 6-phosphate  (cytosol)

35. Phosphofructokinase, EC 2.7.1.56
   ATP + D-Tagatose 6-phosphate -> ADP + H+ + D-Tagatose 1,6-biphosphate  (cytosol)
   Genes: WP_034771655.1

36. Tagatose-bisphosphate aldolase, EC 4.1.2.40
   D-Tagatose 1,6-biphosphate <-> Dihydroxyacetone phosphate + Glyceraldehyde 3-phosphate  (cytosol)

37. Rhamnulose-1-phosphate aldolase, EC 4.1.2.19
   L-Rhamnulose 1-phosphate <-> Dihydroxyacetone phosphate + L-Lactaldehyde  (cytosol)
   Genes: WP_034771764.1

38. Lactaldehyde dehydrogenase, EC 1.2.1.22
   H2O + L-Lactaldehyde + NAD+ -> 2 H+ + L-Lactate + NADH  (cytosol)
   Genes: WP_034769244.1

39. Lacaldehyde reductase (S-propane-1,2-diol forming), EC 1.1.1.77
   H+ + L-Lactaldehyde + NADH <-> (S)-Propane-1,2-diol + NAD+  (cytosol)
   Genes: WP_034772796.1

40. Hydroxypyruvate reductase (NADH), EC 1.1.1.81
   H+ + Hydroxypyruvate + NADH -> (R)-Glycerate + NAD+  (cytosol)
   Genes: WP_034772104.1

41. Hydroxypyruvate reductase (NADPH), EC 1.1.1.81
   H+ + Hydroxypyruvate + NADPH -> (R)-Glycerate + NADP+  (cytosol)
   Genes: WP_034772104.1

42. B-galactosidase, EC 3.2.1.23
   H2O + Lactose -> D-Galactose + D-Glucose  (cytosol)
   Genes: WP_034767669.1 or WP_034767752.1

43. Malate decarboxylating oxidoreductase (decarboxylating), EC 1.1.1.83
   D-Malate + NAD+ -> CO2 + NADH + Pyruvate  (cytosol)
   Genes: WP_034771909.1

44. Maltodextrin glucosidase (maltoheptaose), EC 3.2.1.20
   H2O + Maltoheptaose -> D-Glucose + Maltohexaose  (cytosol)
   Genes: WP_034766932.1 or WP_034766943.1

45. Maltodextrin glucosidase (maltohexaose), EC 3.2.1.20
   H2O + Maltohexaose -> D-Glucose + Maltopentaose  (cytosol)
   Genes: WP_034766932.1 or WP_034766943.1

46. Maltodextrin glucosidase (maltopentaose), EC 3.2.1.74
   H2O + Maltopentaose -> D-Glucose + Maltotetraose  (cytosol)
   Genes: WP_034766932.1 or WP_034766943.1

47. Maltodextrin glucosidase (maltotetraose)
   H2O + Maltotetraose -> D-Glucose + Maltotriose  (cytosol)
   Genes: WP_034766932.1 or WP_034766943.1

48. Maltodextrin glucosidase (maltotriose), EC 3.2.1.20
   H2O + Maltotriose -> D-Glucose + Maltose  (cytosol)
   Genes: WP_034766932.1 or WP_034766943.1

49. Phosphoglycolate phosphatase, EC 3.1.3.18
   2-Phosphoglycolate + H2O -> Glycolate + Phosphate  (cytosol)
   Genes: WP_034772476.1 or WP_034772947.1

50. Phosphomannomutase, EC 5.4.2.8
   D-Mannose 1-phosphate <-> D-Mannose 6-phosphate  (cytosol)
   Genes: WP_034767745.1

51. Pyruvate synthase
   2-Oxobutanoate + CoA + Ferredoxin (oxidized form 4:2) <-> CO2 + H+ + Propanoyl-CoA + Ferredoxin (reduced form 4:2)  (cytosol)

52. 4-methyl-2-oxopentaoate dehydrogenase (ferredoxin)
   4-Methyl-2-oxopentanoate + CoA + Ferredoxin (oxidized form 4:2) <-> CO2 + H+ + Isovaleryl-CoA + Ferredoxin (reduced form 4:2)  (cytosol)

53. Propanoyl-CoA: succinate CoA-transferase, EC 2.8.3.1
   Propanoyl-CoA + Succinate -> Propionate (n-C3:0) + Succinyl-CoA  (cytosol)
   Genes: WP_034773386.1

54. Acetate-CoA ligase (ADP-forming), EC 6.2.1.13
   ATP + CoA + Propionate (n-C3:0) -> ADP + Phosphate + Propanoyl-CoA  (cytosol)
   Genes: WP_034768751.1

55. Phosphate acetyltransferase, EC 2.3.1.8
   Phosphate + Propanoyl-CoA -> CoA + Propanoyl phosphate  (cytosol)
   Genes: WP_034773307.1

56. Propionate kinase, EC 2.7.2.15
   ADP + Propanoyl phosphate <-> ATP + Propionate (n-C3:0)  (cytosol)
   Genes: WP_034771680.1

57. Methylmalonyl-CoA mutase
   Succinyl-CoA -> (S)-Methylmalonyl-CoA  (cytosol)
   Genes: WP_081912336.1

58. Methylmalonyl-CoA decarboxylase, EC 4.1.1.9
   H+ + (S)-Methylmalonyl-CoA -> CO2 + Propanoyl-CoA  (cytosol)

59. Methylmalonyl-CoA epimerase, EC 5.1.99.1
   (R)-Methylmalonyl-CoA <-> (S)-Methylmalonyl-CoA  (cytosol)
   Genes: WP_034770886.1 or WP_034772679.1

60. Methylmalonyl-CoA mutase, EC 5.4.99.2
   Succinyl-CoA -> (R)-Methylmalonyl-CoA  (cytosol)
   Genes: WP_034768618.1 or WP_081912336.1

61. Phosphopentomutase, EC 5.4.2, 5.4.2.2, 5.4.2.7
   Alpha-D-Ribose 1-phosphate <-> Alpha-D-Ribose 5-phosphate  (cytosol)
   Genes: WP_034770765.1

62. Ribose 5-phosphate phosphatase
   H2O + Alpha-D-Ribose 5-phosphate -> Phosphate + D-Ribose  (cytosol)
   Genes: WP_034767226.1

63. Phosphopentomutase 2 (deoxyribose), EC 5.4.2.7
   2-Deoxy-D-ribose 1-phosphate <-> 2-Deoxy-D-ribose 5-phosphate  (cytosol)
   Genes: WP_034770765.1

64. Deoxyribose-phosphate aldolase, EC 4.1.2.4
   2-Deoxy-D-ribose 5-phosphate -> Acetaldehyde + Glyceraldehyde 3-phosphate  (cytosol)
   Genes: WP_034771153.1

65. Aldehyde dehydrogenase (acetaldehyde, NAD), EC 1.2.1.5
   Acetaldehyde + H2O + NAD+ -> Acetate + 2 H+ + NADH  (cytosol)
   Genes: WP_034769244.1 or WP_034771922.1

66. L-rhamnose isomerase, EC 5.3.1.14
   L-Rhamnose <-> L-Rhamnulose  (cytosol)
   Genes: WP_034771766.1

67. Rhamnulokinase, EC 2.7.1.5
   ATP + L-Rhamnulose -> ADP + H+ + L-Rhamnulose 1-phosphate  (cytosol)
   Genes: WP_034771789.1

68. Sucrose hydrolyzing enzyme, EC 3.2.1.48
   H2O + Sucrose -> D-Fructose + D-Glucose  (cytosol)
   Genes: WP_034766943.1

69. Trehalose-6-phosphate hydrolase, EC 3.2.1.93
   H2O + Alpha,alpha'-Trehalose 6-phosphate -> D-Glucose 6-phosphate + D-Glucose  (cytosol)
   Genes: WP_072012661.1

70. Xylose isomerase, EC 5.3.1.5
   D-Xylose <-> D-Xylulose  (cytosol)
   Genes: WP_034767703.1

71. Xylulokinase, EC 2.7.1.17
   ATP + D-Xylulose -> ADP + H+ + D-Xylulose 5-phosphate  (cytosol)
   Genes: WP_034767706.1

Subsystem: Alternate Carbon Metabolism